EMBL GEMs Acinetobacter radioresistens DSM 6976 NBRC 102413 CIP 103788: Transport, Inner Membrane (part 1 of 2)
Organism: Acinetobacter radioresistens DSM 6976 NBRC 102413 CIP 103788
182 reactions and 76 genes.
The model file names no subsystems; reactions are grouped by the subsystem or pathway that their identifiers have in BiGG, VMH, KEGG or MetaCyc, so a group may be only a fragment of its pathway.

1. 1,2 diacylglycerol transport via flipping (periplasm to cytoplasm, n-C14:0)
   1,2-Diacyl-sn-glycerol (ditetradecanoyl, n-C14:0) [periplasm] -> 1,2-Diacyl-sn-glycerol (ditetradecanoyl, n-C14:0) [cytosol]

2. 1,2 diacylglycerol transport via flipping (periplasm to cytoplasm, n-C14:1)
   1,2-Diacyl-sn-glycerol (ditetradec-7-enoyl, n-C14:1) [periplasm] -> 1,2-Diacyl-sn-glycerol (ditetradec-7-enoyl, n-C14:1) [cytosol]

3. 1,2 diacylglycerol transport via flipping (periplasm to cytoplasm, n-C16:1)
   1,2-Diacyl-sn-glycerol (dihexadec-9-enoyl, n-C16:1) [periplasm] -> 1,2-Diacyl-sn-glycerol (dihexadec-9-enoyl, n-C16:1) [cytosol]

4. 1,2 diacylglycerol transport via flipping (periplasm to cytoplasm, n-C18:1)
   1,2-Diacyl-sn-glycerol (dioctadec-11-enoyl, n-C18:1) [periplasm] -> 1,2-Diacyl-sn-glycerol (dioctadec-11-enoyl, n-C18:1) [cytosol]

5. 2-Acyl-sn-glycero-3-phosphoethanolamine (n-C12:0) transporter via facilitated diffusion (periplasm)
   2-Acyl-sn-glycero-3-phosphoethanolamine (n-C12:0) [periplasm] -> 2-Acyl-sn-glycero-3-phosphoethanolamine (n-C12:0) [cytosol]

6. 2-Acyl-sn-glycero-3-phosphoethanolamine (n-C14:0) transporter via facilitated diffusion (periplasm)
   2-Acyl-sn-glycero-3-phosphoethanolamine (n-C14:0) [periplasm] -> 2-Acyl-sn-glycero-3-phosphoethanolamine (n-C14:0) [cytosol]

7. 2-Acyl-sn-glycero-3-phosphoethanolamine (n-C14:1) transporter via facilitated diffusion (periplasm)
   2-Acyl-sn-glycero-3-phosphoethanolamine (n-C14:1) [periplasm] -> 2-Acyl-sn-glycero-3-phosphoethanolamine (n-C14:1) [cytosol]

8. 2-Acyl-sn-glycero-3-phosphoethanolamine (n-C16:0) transporter via facilitated diffusion (periplasm)
   2-Acyl-sn-glycero-3-phosphoethanolamine (n-C16:0) [periplasm] -> 2-Acyl-sn-glycero-3-phosphoethanolamine (n-C16:0) [cytosol]

9. 2-Acyl-sn-glycero-3-phosphoethanolamine (n-C16:1) transporter via facilitated diffusion (periplasm)
   2-Acyl-sn-glycero-3-phosphoethanolamine (n-C16:1) [periplasm] -> 2-Acyl-sn-glycero-3-phosphoethanolamine (n-C16:1) [cytosol]

10. 2-Acyl-sn-glycero-3-phosphoethanolamine (n-C18:0) transporter via facilitated diffusion (periplasm)
   2-Acyl-sn-glycero-3-phosphoethanolamine (n-C18:0) [periplasm] -> 2-Acyl-sn-glycero-3-phosphoethanolamine (n-C18:0) [cytosol]

11. 2-Acyl-sn-glycero-3-phosphoethanolamine (n-C18:1) transporter via facilitated diffusion (periplasm)
   2-Acyl-sn-glycero-3-phosphoethanolamine (n-C18:1) [periplasm] -> 2-Acyl-sn-glycero-3-phosphoethanolamine (n-C18:1) [cytosol]

12. 2-Acyl-sn-glycero-3-phosphoglycerol (n-C12:0) transporter via facilitated diffusion (periplasm)
   2-Acyl-sn-glycero-3-phosphoglycerol (n-C12:0) [periplasm] -> 2-Acyl-sn-glycero-3-phosphoglycerol (n-C12:0) [cytosol]

13. 2-Acyl-sn-glycero-3-phosphoglycerol (n-C14:0) transporter via facilitated diffusion (periplasm)
   2-Acyl-sn-glycero-3-phosphoglycerol (n-C14:0) [periplasm] -> 2-Acyl-sn-glycero-3-phosphoglycerol (n-C14:0) [cytosol]

14. 2-Acyl-sn-glycero-3-phosphoglycerol (n-C14:1) transporter via facilitated diffusion (periplasm)
   2-Acyl-sn-glycero-3-phosphoglycerol (n-C14:1) [periplasm] -> 2-Acyl-sn-glycero-3-phosphoglycerol (n-C14:1) [cytosol]

15. 2-Acyl-sn-glycero-3-phosphoglycerol (n-C16:0) transporter via facilitated diffusion (periplasm)
   2-Acyl-sn-glycero-3-phosphoglycerol (n-C16:0) [periplasm] -> 2-Acyl-sn-glycero-3-phosphoglycerol (n-C16:0) [cytosol]

16. 2-Acyl-sn-glycero-3-phosphoglycerol (n-C16:1) transporter via facilitated diffusion (periplasm)
   2-Acyl-sn-glycero-3-phosphoglycerol (n-C16:1) [periplasm] -> 2-Acyl-sn-glycero-3-phosphoglycerol (n-C16:1) [cytosol]

17. 2-Acyl-sn-glycero-3-phosphoglycerol (n-C18:0) transporter via facilitated diffusion (periplasm)
   2-Acyl-sn-glycero-3-phosphoglycerol (n-C18:0) [periplasm] -> 2-Acyl-sn-glycero-3-phosphoglycerol (n-C18:0) [cytosol]

18. 2-Acyl-sn-glycero-3-phosphoglycerol (n-C18:1) transporter via facilitated diffusion (periplasm)
   2-Acyl-sn-glycero-3-phosphoglycerol (n-C18:1) [periplasm] -> 2-Acyl-sn-glycero-3-phosphoglycerol (n-C18:1) [cytosol]

19. 2DHGLCNkt tpp
   H+ [periplasm] + 2-Dehydro-D-gluconate [periplasm] -> H+ [cytosol] + 2-Dehydro-D-gluconate [cytosol]

20. 3,4DHBZ1t LPAREN pp RPAREN
   H+ [periplasm] + 3,4-Dihydroxybenzoate [periplasm] <-> H+ [cytosol] + 3,4-Dihydroxybenzoate [cytosol]
   Genes: WP_005026442.1

21. 3-hydroxypropionate transport via proton symport (periplasm)
   3-Hydroxypropanoate [cytosol] + H+ [cytosol] -> 3-Hydroxypropanoate [periplasm] + H+ [periplasm]

22. 3OXOADPt LPAREN pp RPAREN
   H+ [periplasm] + 3-Oxoadipate [periplasm] <-> H+ [cytosol] + 3-Oxoadipate [cytosol]
   Genes: WP_005026196.1

23. 4 hydroxyphenylacetate transport in via proton symport periplasm
   H+ [periplasm] + 4-Hydroxyphenylacetate [periplasm] -> H+ [cytosol] + 4-Hydroxyphenylacetate [cytosol]
   Genes: WP_005026662.1

24. 4-hydroxy-L-threonine transport
   H+ [periplasm] + 4-Hydroxy-L-threonine [periplasm] <-> 4-Hydroxy-L-threonine [cytosol] + H+ [cytosol]

25. 5-Dehydro-D-gluconate transport via proton symport, reversible (periplasm)
   5-Dehydro-D-gluconate [periplasm] + H+ [periplasm] <-> 5-Dehydro-D-gluconate [cytosol] + H+ [cytosol]

26. 4-aminobutyrate transport in via proton symport (periplasm)
   4-Aminobutanoate [periplasm] + H+ [periplasm] -> 4-Aminobutanoate [cytosol] + H+ [cytosol]
   Genes: WP_005026631.1

27. Acetoacetate transport via proton symport  (periplasm)
   Acetoacetate [periplasm] + H+ [periplasm] <-> Acetoacetate [cytosol] + H+ [cytosol]
   Genes: WP_005027377.1

28. Acetaldehyde reversible transport (periplasm)
   Acetaldehyde [periplasm] <-> Acetaldehyde [cytosol]
   Genes: none (spontaneous)

29. O-Acetyl-L-serine export via facilitated transport
   O-Acetyl-L-serine [cytosol] -> O-Acetyl-L-serine [periplasm]
   Genes: DOM24_RS11700 [WP_005018736_1]

30. Acetate reversible transport via proton symport (periplasm)
   Acetate [periplasm] + H+ [periplasm] <-> Acetate [cytosol] + H+ [cytosol]
   Genes: DOM24_RS08880 [WP_005019585_1]

31. Na+/Acetate symport (periplasm)
   Acetate [periplasm] + Sodium [periplasm] <-> Acetate [cytosol] + Sodium [cytosol]
   Genes: DOM24_RS13580 [WP_005017886_1]

32. Adenine transport via proton symport (reversible) (periplasm)
   Adenine [periplasm] + H+ [periplasm] <-> Adenine [cytosol] + H+ [cytosol]
   Genes: DOM24_RS04580 [WP_005014984_1] or WP_005027602.1

33. 2-oxoglutarate reversible transport via symport (periplasm)
   2-Oxoglutarate [periplasm] + H+ [periplasm] <-> 2-Oxoglutarate [cytosol] + H+ [cytosol]
   Genes: WP_005026196.1

34. L-alanine transport in via proton symport (periplasm)
   L-Alanine [periplasm] + H+ [periplasm] -> L-Alanine [cytosol] + H+ [cytosol]
   Genes: WP_005019232.1

35. L-arginine transport out via proton antiport (cytoplasm to periplasm)
   L-Arginine [cytosol] + H+ [periplasm] -> H+ [cytosol] + L-Arginine [periplasm]
   Genes: WP_026055491.1

36. L-asparagine reversible transport via proton symport (periplasm)
   L-Asparagine [periplasm] + H+ [periplasm] <-> L-Asparagine [cytosol] + H+ [cytosol]

37. Arsenite transporter via sodium antiport (periplasm)
   Arsenite [cytosol] + Sodium [periplasm] -> Sodium [cytosol] + Arsenite [periplasm]
   Genes: WP_004644740.1

38. L-aspartate transport via ABC system (periplasm), EC 3.6.3.21
   ATP [cytosol] + H2O [cytosol] + L-Aspartate [periplasm] -> ADP [cytosol] + L-Aspartate [cytosol] + H+ [cytosol] + Phosphate [cytosol]
   Genes: DOM24_RS03135 [WP_005015903_1] and DOM24_RS03130 [WP_005015905_1] and DOM24_RS03125 [WP_005015907_1] and WP_005015909.1

39. Aspartate transport via proton symport (2 H) (periplasm)
   L-Aspartate [periplasm] + 2 H+ [periplasm] -> L-Aspartate [cytosol] + 2 H+ [cytosol]
   Genes: DOM24_RS08880 [WP_005019585_1]

40. L-aspartate transport in via proton symport (periplasm)
   L-Aspartate [periplasm] + H+ [periplasm] -> L-Aspartate [cytosol] + H+ [cytosol]
   Genes: DOM24_RS12775 [WP_005018321_1]

41. Beta-alanine transport in via proton symport (periplasm)
   Beta-Alanine [periplasm] + H+ [periplasm] -> Beta-Alanine [cytosol] + H+ [cytosol]
   Genes: WP_005019232.1

42. Butanesulfonate transport via ABC system (periplasm)
   ATP [cytosol] + H2O [cytosol] + Butanesulfonate [periplasm] -> ADP [cytosol] + Butanesulfonate [cytosol] + H+ [cytosol] + Phosphate [cytosol]
   Genes: ssuC [WP_005017455_1] and WP_005023797.1 and DOM24_RS00120 [WP_005023799_1]

43. Butyrate transport via proton symport, reversible (periplasm)
   Butyrate (n-C4:0) [periplasm] + H+ [periplasm] <-> Butyrate (n-C4:0) [cytosol] + H+ [cytosol]
   Genes: WP_005027377.1

44. Benzoate transport in via proton symport (periplasm)
   H+ [periplasm] + Benzoate [periplasm] -> H+ [cytosol] + Benzoate [cytosol]
   Genes: DOM24_RS08880 [WP_005019585_1] or WP_005026191.1

45. Calcium transport via ABC system (periplasm), EC 3.6.3.8
   ATP [cytosol] + H2O [cytosol] + Calcium [periplasm] -> ADP [cytosol] + Calcium [cytosol] + H+ [cytosol] + Phosphate [cytosol]

46. Choline transport via proton symport (periplasm)
   Choline [periplasm] + H+ [periplasm] -> Choline [cytosol] + H+ [cytosol]
   Genes: WP_005027359.1

47. Chitobiose transport via PEP:Pyr PTS (periplasm)
   Phosphoenolpyruvate [cytosol] + N,N'-diacetylchitobiose [periplasm] -> Diacetylchitobiose-6-phosphate [cytosol] + Pyruvate [cytosol]
   Genes: ptsP [WP_005023238_1]

48. CO2 transporter via diffusion (periplasm)
   CO2 [periplasm] <-> CO2 [cytosol]
   Genes: none (spontaneous)

49. D-carnitine outward transport (H+ antiport)
   D-Carnitine [periplasm] + H+ [periplasm] <-> D-Carnitine [cytosol] + H+ [cytosol]
   Genes: WP_005027340.1

50. L-carnitine outward transport (H+ antiport)
   L-Carnitine [periplasm] + H+ [periplasm] <-> L-Carnitine [cytosol] + H+ [cytosol]
   Genes: WP_005027340.1

51. Chromate transport via ABC system (periplasm)
   ATP [cytosol] + H2O [cytosol] + Chromate [periplasm] -> ADP [cytosol] + H+ [cytosol] + Phosphate [cytosol] + Chromate [cytosol]
   Genes: WP_005019343.1 and cysW [WP_005019344_1] and cysT [WP_005019345_1] and WP_005027021.1

52. Crotonobetaine transport via ABC system (periplasm)
   ATP [cytosol] + H2O [cytosol] + Crotonobetaine [periplasm] -> ADP [cytosol] + Crotonobetaine [cytosol] + H+ [cytosol] + Phosphate [cytosol]

53. Cronobetaine outward transport (H+ antiport)
   Crotonobetaine [periplasm] + H+ [periplasm] <-> Crotonobetaine [cytosol] + H+ [cytosol]
   Genes: WP_005027340.1

54. L-cysteine export via facilitated transport
   L-Cysteine [cytosol] -> L-Cysteine [periplasm]
   Genes: DOM24_RS11700 [WP_005018736_1]

55. D-alanine transport in via proton symport (periplasm)
   D-Alanine [periplasm] + H+ [periplasm] -> D-Alanine [cytosol] + H+ [cytosol]
   Genes: WP_005019232.1

56. D-lactate transport via proton symport (periplasm)
   H+ [periplasm] + D-Lactate [periplasm] <-> H+ [cytosol] + D-Lactate [cytosol]
   Genes: WP_005027170.1

57. D-serine transport in via proton symport (periplasm)
   H+ [periplasm] + D-Serine [periplasm] -> H+ [cytosol] + D-Serine [cytosol]
   Genes: WP_005019232.1

58. Ethanesulfonate transport via ABC system (periplasm)
   ATP [cytosol] + H2O [cytosol] + Ethanesulfonate [periplasm] -> ADP [cytosol] + Ethanesulfonate [cytosol] + H+ [cytosol] + Phosphate [cytosol]
   Genes: (ssuC [WP_005017455_1] and WP_005023796.1 and DOM24_RS00120 [WP_005023799_1]) or (ssuC [WP_005017455_1] and WP_005023797.1 and DOM24_RS00120 [WP_005023799_1])

59. Ethanol reversible transport via diffusion (periplasm)
   Ethanol [periplasm] <-> Ethanol [cytosol]
   Genes: none (spontaneous)

60. Fatty-acid--CoA ligase (isobutanoate transport via vectoral Co-A coupling)
   ATP [cytosol] + CoA [cytosol] + H+ [periplasm] + Isobutyrate [periplasm] -> AMP [cytosol] + H+ [cytosol] + Diphosphate [cytosol] + Isobutyryl-CoA [cytosol]

61. Formaldehyde transport via diffusion (periplasm)
   Formaldehyde [periplasm] <-> Formaldehyde [cytosol]
   Genes: none (spontaneous)

62. Iron (III) transport via ABC system (GTP) (periplasm)
   GTP [cytosol] + H2O [cytosol] + Fe3+ [periplasm] -> Fe3+ [cytosol] + GDP [cytosol] + H+ [cytosol] + Phosphate [cytosol]
   Genes: WP_005026999.1

63. Fumarate transport via proton symport (2 H) (periplasm)
   Fumarate [periplasm] + 2 H+ [periplasm] -> Fumarate [cytosol] + 2 H+ [cytosol]
   Genes: DOM24_RS08880 [WP_005019585_1]

64. Sn-glycerol-3-phosphocholine transport via ABC system (periplasm)
   ATP [cytosol] + H2O [cytosol] + Sn-Glycero-3-phosphocholine [periplasm] -> ADP [cytosol] + Sn-Glycero-3-phosphocholine [cytosol] + H+ [cytosol] + Phosphate [cytosol]

65. Sn-glycerol-3-phosphoethanolamine transport via ABC system (periplasm)
   ATP [cytosol] + H2O [cytosol] + Sn-Glycero-3-phosphoethanolamine [periplasm] -> ADP [cytosol] + Sn-Glycero-3-phosphoethanolamine [cytosol] + H+ [cytosol] + Phosphate [cytosol]

66. Sn-glycerol-3-phosphoglycerol transport via ABC system (periplasm)
   ATP [cytosol] + H2O [cytosol] + Glycerophosphoglycerol [periplasm] -> ADP [cytosol] + Glycerophosphoglycerol [cytosol] + H+ [cytosol] + Phosphate [cytosol]

67. Sn-glycerol-3-phosphoserine transport via ABC system (periplasm)
   ATP [cytosol] + H2O [cytosol] + Glycerophosphoserine [periplasm] -> ADP [cytosol] + Glycerophosphoserine [cytosol] + H+ [cytosol] + Phosphate [cytosol]

68. D-galacturonate transport via proton symport, reversible (periplasm)
   D-Galacturonate [periplasm] + H+ [periplasm] <-> D-Galacturonate [cytosol] + H+ [cytosol]
   Genes: WP_005015253.1

69. D-glucuronate transport via proton symport, reversible (periplasm)
   D-Glucuronate [periplasm] + H+ [periplasm] <-> D-Glucuronate [cytosol] + H+ [cytosol]
   Genes: WP_005015253.1

70. L-glutamate transport via ABC system (periplasm), EC 3.6.3.21
   ATP [cytosol] + H2O [cytosol] + L-Glutamate [periplasm] -> ADP [cytosol] + L-Glutamate [cytosol] + H+ [cytosol] + Phosphate [cytosol]
   Genes: DOM24_RS03135 [WP_005015903_1] and DOM24_RS03130 [WP_005015905_1] and DOM24_RS03125 [WP_005015907_1] and WP_005015909.1

71. L-glutamate transport via proton symport, reversible (periplasm)
   L-Glutamate [periplasm] + H+ [periplasm] <-> L-Glutamate [cytosol] + H+ [cytosol]
   Genes: DOM24_RS12775 [WP_005018321_1]

72. Na+/glutamate symport (periplasm)
   L-Glutamate [periplasm] + Sodium [periplasm] -> L-Glutamate [cytosol] + Sodium [cytosol]
   Genes: gltS [WP_005014746_1] or gltS [WP_005016037_1]

73. Glycine betaine transport via proton symport (periplasm)
   Glycine betaine [periplasm] + H+ [periplasm] -> Glycine betaine [cytosol] + H+ [cytosol]

74. Sn-Glycerol 2-phosphate transport via ABC system (periplasm)
   ATP [cytosol] + H2O [cytosol] + Glycerol 2-phosphate [periplasm] -> ADP [cytosol] + Glycerol 2-phosphate [cytosol] + H+ [cytosol] + Phosphate [cytosol]

75. Glycolate transport via proton symport, reversible (periplasm)
   Glycolate [periplasm] + H+ [periplasm] <-> Glycolate [cytosol] + H+ [cytosol]
   Genes: WP_005027170.1

76. Glycolate transport via sodium symport (periplasm)
   Glycolate [periplasm] + Sodium [periplasm] -> Glycolate [cytosol] + Sodium [cytosol]
   Genes: DOM24_RS13580 [WP_005017886_1]

77. Glycerol transport via channel (periplasm)
   Glycerol [cytosol] <-> Glycerol [periplasm]
   Genes: none (spontaneous)

78. Glycine transport in via proton symport (periplasm)
   Glycine [periplasm] + H+ [periplasm] -> Glycine [cytosol] + H+ [cytosol]
   Genes: WP_005019232.1

79. Guanine transport in via proton symport (periplasm)
   Guanine [periplasm] + H+ [periplasm] -> Guanine [cytosol] + H+ [cytosol]
   Genes: WP_005027602.1

80. H2O transport via diffusion (periplasm)
   H2O [periplasm] <-> H2O [cytosol]
   Genes: none (spontaneous)

81. H2s transport (periplasm)
   Hydrogen sulfide [cytosol] -> Hydrogen sulfide [periplasm]
   Genes: none (spontaneous)

82. 3-hydroxycinnamic acid transport via proton symport, reversible (periplasm)
   3-hydroxycinnamic acid [periplasm] + H+ [periplasm] <-> 3-hydroxycinnamic acid [cytosol] + H+ [cytosol]
   Genes: WP_005022889.1 or WP_005023956.1

83. Hexanoate transport via proton symport, reversible (periplasm)
   H+ [periplasm] + Hexanoate (n-C6:0) [periplasm] <-> H+ [cytosol] + Hexanoate (n-C6:0) [cytosol]
   Genes: WP_005027377.1

84. L-histidine reversible transport via proton symport (periplasm)
   H+ [periplasm] + L-Histidine [periplasm] <-> H+ [cytosol] + L-Histidine [cytosol]
   Genes: DOM24_RS06525 [WP_005014401_1]

85. L-homoserineserine efflux via proton symport
   L-Homoserine [cytosol] + H+ [periplasm] -> H+ [cytosol] + L-Homoserine [periplasm]
   Genes: WP_005024324.1 or WP_005026506.1

86. 3-(3-hydroxyphenyl)propionate transport via proton symport, reversible (periplasm)
   3-(3-hydroxy-phenyl)propionate [periplasm] + H+ [periplasm] <-> 3-(3-hydroxy-phenyl)propionate [cytosol] + H+ [cytosol]
   Genes: WP_005022889.1 or WP_005023956.1

87. L-isoleucine reversible transport via proton symport (periplasm)
   H+ [periplasm] + L-Isoleucine [periplasm] <-> H+ [cytosol] + L-Isoleucine [cytosol]
   Genes: WP_005025641.1

88. Indole transport via proton symport, irreversible (periplasm)
   H+ [cytosol] + Indole [cytosol] -> H+ [periplasm] + Indole [periplasm]
   Genes: DOM24_RS03195 [WP_005015877_1] or (DOM24_RS03195 [WP_005015877_1] and WP_005025084.1) or (DOM24_RS03195 [WP_005015877_1] and WP_005022991.1 and WP_005025084.1)

89. Isethionate transport via ABC system (periplasm)
   ATP [cytosol] + H2O [cytosol] + Isethionic acid [periplasm] -> ADP [cytosol] + H+ [cytosol] + Isethionic acid [cytosol] + Phosphate [cytosol]
   Genes: (ssuC [WP_005017455_1] and WP_005023796.1 and DOM24_RS00120 [WP_005023799_1]) or (ssuC [WP_005017455_1] and WP_005023797.1 and DOM24_RS00120 [WP_005023799_1])

90. KDO(2)-lipid IV A transport via ABC system (periplasm)
   ATP [cytosol] + H2O [cytosol] + KDO(2)-lipid IV(A) [cytosol] -> ADP [cytosol] + H+ [cytosol] + Phosphate [cytosol] + KDO(2)-lipid IV(A) [periplasm]
   Genes: WP_005014384.1

91. L-leucine reversible transport via proton symport (periplasm)
   H+ [periplasm] + L-Leucine [periplasm] <-> H+ [cytosol] + L-Leucine [cytosol]
   Genes: WP_005025641.1

92. L-lactate reversible transport via proton symport (periplasm)
   H+ [periplasm] + L-Lactate [periplasm] <-> H+ [cytosol] + L-Lactate [cytosol]
   Genes: WP_005027170.1

93. D-Malate transport via proton symport (2 H) (periplasm)
   2 H+ [periplasm] + D-Malate [periplasm] -> 2 H+ [cytosol] + D-Malate [cytosol]
   Genes: DOM24_RS08880 [WP_005019585_1]

94. Malate transport via proton symport (2 H) (periplasm)
   2 H+ [periplasm] + L-Malate [periplasm] -> 2 H+ [cytosol] + L-Malate [cytosol]
   Genes: DOM24_RS08880 [WP_005019585_1]

95. Mannose-6-phosphate transport via phosphate antiport (periplasm)
   2 Phosphate [cytosol] + D-Mannose 6-phosphate [periplasm] -> D-Mannose 6-phosphate [cytosol] + 2 Phosphate [periplasm]

96. Melibiose transport in via antiport (periplasm)
   Melibiose [cytosol] + H+ [periplasm] -> H+ [cytosol] + Melibiose [periplasm]
   Genes: WP_005023917.1

97. Methanol reversible transport via diffusion (periplasm)
   Methanol [periplasm] <-> Methanol [cytosol]
   Genes: none (spontaneous)

98. L-methionine transport via ABC system (periplasm)
   ATP [cytosol] + H2O [cytosol] + L-Methionine [periplasm] -> ADP [cytosol] + H+ [cytosol] + L-Methionine [cytosol] + Phosphate [cytosol]
   Genes: (WP_005019858.1 and WP_005026400.1) or (WP_005019858.1 and DOM24_RS08030 [WP_005019862_1] and WP_005026400.1)

99. S-methylmethionine permease (periplasm)
   H+ [periplasm] + S-Methyl-L-methionine [periplasm] -> H+ [cytosol] + S-Methyl-L-methionine [cytosol]
   Genes: WP_005027182.1

100. Methanesulfonate transport via ABC system (periplasm)
   ATP [cytosol] + H2O [cytosol] + Methanesulfonate [periplasm] -> ADP [cytosol] + H+ [cytosol] + Methanesulfonate [cytosol] + Phosphate [cytosol]
   Genes: (ssuC [WP_005017455_1] and WP_005023796.1 and DOM24_RS00120 [WP_005023799_1]) or (ssuC [WP_005017455_1] and WP_005023797.1 and DOM24_RS00120 [WP_005023799_1])